A KEGG organism pathway
Organism: Rathayibacter iranicus (Prokaryotes > Bacteria > Actinomycetota > Rathayibacter) (part 3 of 6)
Genes are placed on KEGG's reference pathway by orthology. The organism may not use every step.

Reaction sequence 39 (genes listed for only part of it):
2. 2,5-Diamino-6-(5-phospho-D-ribosylamino)pyrimidin-4(3H)-one <=> 5-Amino-6-(5'-phosphoribosylamino)uracil. 2,5-Diamino-6-(5-phospho-D-ribosylamino)pyrimidin-4(3H)-one + H2O <=> 5-Amino-6-(5'-phosphoribosylamino)uracil + Ammonia (R03459, EC 3.5.4.26). Catalysed by diaminohydroxyphosphoribosylaminopyrimidine deaminase / 5-amino-6-(5-phosphoribosylamino)uracil reductase: ribD (C7V51_00155).
3. 5-Amino-6-(5'-phosphoribosylamino)uracil <=> 5-Amino-6-(5'-phospho-D-ribitylamino)uracil. 5-Amino-6-(5'-phospho-D-ribitylamino)uracil + NADP+ <=> 5-Amino-6-(5'-phosphoribosylamino)uracil + NADPH + H+ (R03458, EC 1.1.1.193). Catalysed by diaminohydroxyphosphoribosylaminopyrimidine deaminase / 5-amino-6-(5-phosphoribosylamino)uracil reductase: ribD.
4. 5-Amino-6-(5'-phospho-D-ribitylamino)uracil <=> 5-Amino-6-(1-D-ribitylamino)uracil. Reaction R07280. No gene is listed for this step.
5. New starting compound: D-Ribulose 5-phosphate <=> L-3,4-Dihydroxybutan-2-one 4-phosphate. D-Ribulose 5-phosphate <=> L-3,4-Dihydroxybutan-2-one 4-phosphate + Formate (R07281, EC 4.1.99.12). Catalysed by 3,4-dihydroxy 2-butanone 4-phosphate synthase / GTP cyclohydrolase II: C7V51_00145.
6. 5-Amino-6-(1-D-ribitylamino)uracil + L-3,4-Dihydroxybutan-2-one 4-phosphate <=> 6,7-Dimethyl-8-(D-ribityl)lumazine. 5-Amino-6-(1-D-ribitylamino)uracil + L-3,4-Dihydroxybutan-2-one 4-phosphate <=> 6,7-Dimethyl-8-(D-ribityl)lumazine + 2 H2O + Orthophosphate (R04457, EC 2.5.1.78). Catalysed by 6,7-dimethyl-8-ribityllumazine synthase: C7V51_00140.
7. 6,7-Dimethyl-8-(D-ribityl)lumazine <=> Riboflavin. 2 6,7-Dimethyl-8-(D-ribityl)lumazine <=> Riboflavin + 5-Amino-6-(1-D-ribitylamino)uracil (R00066, EC 2.5.1.9). Catalysed by riboflavin synthase: C7V51_00150.
8. Riboflavin <=> FMN. ATP + Riboflavin <=> ADP + FMN (R00549, EC 2.7.1.26). Catalysed by riboflavin kinase / FMN adenylyltransferase: C7V51_06555.
9. FMN <=> FAD. ATP + FMN <=> Diphosphate + FAD (R00161, EC 2.7.7.2). Catalysed by riboflavin kinase / FMN adenylyltransferase: C7V51_06555.

Reaction sequence 40 (genes listed for only part of it):
1. L-Glutamyl-tRNA(Glu) <=> (S)-4-Amino-5-oxopentanoate. Reaction R04109 (C7V51_10375), as in step 2 of reaction sequence 38.
2. (S)-4-Amino-5-oxopentanoate <=> 5-Aminolevulinate. Reaction R02272 (hemL), as in step 3 of reaction sequence 38.
3. 5-Aminolevulinate <=> Porphobilinogen. Reaction R00036 (C7V51_10315), as in step 4 of reaction sequence 38.
4. Porphobilinogen <=> Hydroxymethylbilane. Reaction R00084 (C7V51_10325), as in step 5 of reaction sequence 38.
5. Hydroxymethylbilane <=> Uroporphyrinogen III. Reaction R03165 (C7V51_10320), as in step 6 of reaction sequence 38.
6. Uroporphyrinogen III <=> Coproporphyrinogen III. Reaction R03197 (C7V51_10360), as in step 7 of reaction sequence 38.
7. Coproporphyrinogen III <=> Coproporphyrin III. Coproporphyrinogen III + 3 Oxygen <=> Coproporphyrin III + 3 Hydrogen peroxide (R04178, EC 1.3.3.15). Catalysed by protoporphyrinogen/coproporphyrinogen III oxidase: C7V51_10355.
8. Coproporphyrin III <=> Fe-coproporphyrin III. Fe-coproporphyrin III + 2 H+ <=> Coproporphyrin III + Fe2+ (R11329, EC 4.99.1.9). Catalysed by protoporphyrin/coproporphyrin ferrochelatase: C7V51_10330.
9. Fe-coproporphyrin III <=> Heme. Reaction R11522. No gene is listed for this step.

Reaction sequence 41 (genes listed for only part of it):
1. Chorismate <=> Isochorismate (R01717, EC 5.4.4.2). Catalysed by menaquinone-specific isochorismate synthase: C7V51_15235.
2. Isochorismate <=> 2-Succinyl-5-enolpyruvyl-6-hydroxy-3-cyclohexene-1-carboxylate. Isochorismate + 2-Oxoglutarate <=> 2-Succinyl-5-enolpyruvyl-6-hydroxy-3-cyclohexene-1-carboxylate + CO2 (R08165, EC 2.2.1.9). Catalysed by 2-succinyl-5-enolpyruvyl-6-hydroxy-3-cyclohexene-1-carboxylate synthase: menD (C7V51_15225).
3. 2-Succinyl-5-enolpyruvyl-6-hydroxy-3-cyclohexene-1-carboxylate <=> (1R,6R)-6-Hydroxy-2-succinylcyclohexa-2,4-diene-1-carboxylate. Reaction R08166. No gene is listed for this step.
4. (1R,6R)-6-Hydroxy-2-succinylcyclohexa-2,4-diene-1-carboxylate <=> 2-Succinylbenzoate. 2-Succinylbenzoate + H2O <=> (1R,6R)-6-Hydroxy-2-succinylcyclohexa-2,4-diene-1-carboxylate (R04031, EC 4.2.1.113). Catalysed by o-succinylbenzoate synthase: C7V51_15175.
5. 2-Succinylbenzoate <=> 2-Succinylbenzoyl-CoA. ATP + 2-Succinylbenzoate + CoA <=> AMP + Diphosphate + 2-Succinylbenzoyl-CoA (R04030, EC 6.2.1.26). Catalysed by o-succinylbenzoate---CoA ligase: C7V51_15205.
6. 2-Succinylbenzoyl-CoA <=> 1,4-Dihydroxy-2-naphthoyl-CoA. 2-Succinylbenzoyl-CoA <=> 1,4-Dihydroxy-2-naphthoyl-CoA + H2O (R07263, EC 4.1.3.36). Catalysed by naphthoate synthase: C7V51_15200.
7. 1,4-Dihydroxy-2-naphthoyl-CoA <=> 1,4-Dihydroxy-2-naphthoate. Reaction R07262. No gene is listed for this step.
8. 1,4-Dihydroxy-2-naphthoate + all-trans-Polyprenyl diphosphate <=> Demethylmenaquinol. all-trans-Polyprenyl diphosphate + 1,4-Dihydroxy-2-naphthoate <=> Demethylmenaquinol + Diphosphate + CO2 (R10757, EC 2.5.1.74). Catalysed by 1,4-dihydroxy-2-naphthoate polyprenyltransferase: C7V51_15210.
9. Demethylmenaquinol <=> Menaquinol. Demethylmenaquinol + S-Adenosyl-L-methionine <=> Menaquinol + S-Adenosyl-L-homocysteine (R09736, EC 2.1.1.163). Catalysed by demethylmenaquinone methyltransferase / 2-methoxy-6-polyprenyl-1,4-benzoquinol methylase: C7V51_15240.

Reaction sequence 42 (genes listed for only part of it):
1. Phosphoenolpyruvate + D-Erythrose 4-phosphate <=> 2-Dehydro-3-deoxy-D-arabino-heptonate 7-phosphate. Phosphoenolpyruvate + D-Erythrose 4-phosphate + H2O <=> 2-Dehydro-3-deoxy-D-arabino-heptonate 7-phosphate + Orthophosphate (R01826, EC 2.5.1.54). Catalysed by 3-deoxy-7-phosphoheptulonate synthase: C7V51_02315.
2. 2-Dehydro-3-deoxy-D-arabino-heptonate 7-phosphate <=> 3-Dehydroquinate. 2-Dehydro-3-deoxy-D-arabino-heptonate 7-phosphate <=> 3-Dehydroquinate + Orthophosphate (R03083, EC 4.2.3.4). Catalysed by 3-dehydroquinate synthase: C7V51_03690.
3. 3-Dehydroquinate <=> 3-Dehydroshikimate. 3-Dehydroquinate <=> 3-Dehydroshikimate + H2O (R03084, EC 4.2.1.10). Catalysed by 3-dehydroquinate dehydratase II: aroQ (C7V51_08135).
4. 3-Dehydroshikimate <=> Shikimate. Reaction R02413. No gene is listed for this step.
5. Shikimate <=> Shikimate 3-phosphate. ATP + Shikimate <=> ADP + Shikimate 3-phosphate (R02412, EC 2.7.1.71). Catalysed by shikimate kinase: C7V51_03685.
6. Shikimate 3-phosphate <=> 5-O-(1-Carboxyvinyl)-3-phosphoshikimate. Phosphoenolpyruvate + Shikimate 3-phosphate <=> Orthophosphate + 5-O-(1-Carboxyvinyl)-3-phosphoshikimate (R03460, EC 2.5.1.19). Catalysed by 3-phosphoshikimate 1-carboxyvinyltransferase: aroA (C7V51_07575).
7. 5-O-(1-Carboxyvinyl)-3-phosphoshikimate <=> Chorismate. 5-O-(1-Carboxyvinyl)-3-phosphoshikimate <=> Chorismate + Orthophosphate (R01714, EC 4.2.3.5). Catalysed by chorismate synthase: C7V51_03680.

Reaction sequence 43:
1. L-Glutamine <=> Carbamoyl phosphate. Reaction R00575 (carB, C7V51_03755), as in step 2 of reaction sequence 15.
2. Carbamoyl phosphate <=> N-Carbamoyl-L-aspartate. Carbamoyl phosphate + L-Aspartate <=> Orthophosphate + N-Carbamoyl-L-aspartate (R01397, EC 2.1.3.2). Catalysed by aspartate carbamoyltransferase catalytic subunit: C7V51_03740.
3. N-Carbamoyl-L-aspartate <=> (S)-Dihydroorotate. (S)-Dihydroorotate + H2O <=> N-Carbamoyl-L-aspartate (R01993, EC 3.5.2.3). Catalysed by dihydroorotase: C7V51_03745.
4. (S)-Dihydroorotate <=> Orotate. (S)-Dihydroorotate + Quinone <=> Orotate + Hydroquinone (R01868, EC 1.3.5.2). Catalysed by dihydroorotate dehydrogenase: C7V51_02465.
5. Orotate + 5-Phospho-alpha-D-ribose 1-diphosphate <=> Orotidine 5'-phosphate. Orotidine 5'-phosphate + Diphosphate <=> Orotate + 5-Phospho-alpha-D-ribose 1-diphosphate (R01870, EC 2.4.2.10). Catalysed by orotate phosphoribosyltransferase: C7V51_13105.
6. Orotidine 5'-phosphate <=> UMP. Orotidine 5'-phosphate <=> UMP + CO2 (R00965, EC 4.1.1.23). Catalysed by orotidine-5'-phosphate decarboxylase: pyrF (C7V51_03765).

Reaction sequence 44 (genes listed for only part of it):
1. L-Leucine <=> 4-Methyl-2-oxopentanoate. L-Leucine + 2-Oxoglutarate <=> 4-Methyl-2-oxopentanoate + L-Glutamate (R01090, EC 2.6.1.42). Catalysed by branched-chain amino acid aminotransferase: C7V51_01325.
2. 4-Methyl-2-oxopentanoate + Enzyme N6-(lipoyl)lysine => [Dihydrolipoyllysine-residue (2-methylpropanoyl)transferase] S-(3-methylbutanoyl)dihydrolipoyllysine. 4-Methyl-2-oxopentanoate + Thiamin diphosphate <=> 3-Methyl-1-hydroxybutyl-ThPP + CO2 (R07601, EC 1.2.4.4). Catalysed by 2-oxoisovalerate dehydrogenase E1 component subunit alpha: C7V51_10965; 2-oxoisovalerate dehydrogenase E1 component subunit beta: C7V51_10960. Then: 3-Methyl-1-hydroxybutyl-ThPP + Enzyme N6-(lipoyl)lysine <=> [Dihydrolipoyllysine-residue (2-methylpropanoyl)transferase] S-(3-methylbutanoyl)dihydrolipoyllysine + Thiamin diphosphate (R07602, EC 1.2.4.4). Catalysed by 2-oxoisovalerate dehydrogenase E1 component subunit alpha: C7V51_10965; 2-oxoisovalerate dehydrogenase E1 component subunit beta: C7V51_10960.
3. [Dihydrolipoyllysine-residue (2-methylpropanoyl)transferase] S-(3-methylbutanoyl)dihydrolipoyllysine <=> 3-Methylbutanoyl-CoA + Enzyme N6-(dihydrolipoyl)lysine. 3-Methylbutanoyl-CoA + Enzyme N6-(dihydrolipoyl)lysine <=> CoA + [Dihydrolipoyllysine-residue (2-methylpropanoyl)transferase] S-(3-methylbutanoyl)dihydrolipoyllysine (R04097, EC 2.3.1.168). Catalysed by 2-oxoisovalerate dehydrogenase E2 component (dihydrolipoyl transacylase): C7V51_10955.
4. Enzyme N6-(dihydrolipoyl)lysine <=> Enzyme N6-(lipoyl)lysine. Reaction R07618 (lpdA), as in step 6 of reaction sequence 2.
5. From the product of step 3: 3-Methylbutanoyl-CoA <=> 3-Methylcrotonyl-CoA. Reaction R04095. No gene is listed for this step.
6. 3-Methylcrotonyl-CoA <=> 3-Methylglutaconyl-CoA. Reaction R04138. No gene is listed for this step.
7. 3-Methylglutaconyl-CoA <=> (S)-3-Hydroxy-3-methylglutaryl-CoA. Reaction R02085. No gene is listed for this step.
8. (S)-3-Hydroxy-3-methylglutaryl-CoA <=> Acetoacetate. (S)-3-Hydroxy-3-methylglutaryl-CoA <=> Acetyl-CoA + Acetoacetate (R01360, EC 4.1.3.4). Catalysed by hydroxymethylglutaryl-CoA lyase: C7V51_11470.

Reaction sequence 45:
1. 5-Amino-6-(1-D-ribitylamino)uracil <=> 5-Amino-5-(4-hydroxybenzyl)-6-(D-ribitylimino)-5,6-dihydrouracil. 5-Amino-6-(1-D-ribitylamino)uracil + L-Tyrosine + S-Adenosyl-L-methionine <=> 5-Amino-5-(4-hydroxybenzyl)-6-(D-ribitylimino)-5,6-dihydrouracil + Iminoglycine + L-Methionine + 5'-Deoxyadenosine (R12161, EC 2.5.1.147). Catalysed by FO synthase: cofG (C7V51_08340).
2. 5-Amino-5-(4-hydroxybenzyl)-6-(D-ribitylimino)-5,6-dihydrouracil <=> 7,8-Didemethyl-8-hydroxy-5-deazariboflavin. 5-Amino-5-(4-hydroxybenzyl)-6-(D-ribitylimino)-5,6-dihydrouracil + S-Adenosyl-L-methionine <=> 7,8-Didemethyl-8-hydroxy-5-deazariboflavin + Ammonia + L-Methionine + 5'-Deoxyadenosine (R12162, EC 4.3.1.32). Catalysed by FO synthase: cofG.
3. New starting compound: (2S)-2-Phospholactate <=> (2S)-Lactyl-2-diphospho-5'-guanosine. (2S)-2-Phospholactate + GTP <=> (2S)-Lactyl-2-diphospho-5'-guanosine + Diphosphate (R09397, EC 2.7.7.68). Catalysed by 2-phospho-L-lactate/phosphoenolpyruvate guanylyltransferase: cofC (C7V51_06125).
4. (2S)-Lactyl-2-diphospho-5'-guanosine + 7,8-Didemethyl-8-hydroxy-5-deazariboflavin <=> Coenzyme F420-0. 7,8-Didemethyl-8-hydroxy-5-deazariboflavin + (2S)-Lactyl-2-diphospho-5'-guanosine <=> Coenzyme F420-0 + GMP (R09398, EC 2.7.8.28). Catalysed by LPPG:FO 2-phospho-L-lactate transferase: C7V51_05515.
5. Coenzyme F420-0 <=> Coenzyme F420-1. Coenzyme F420-0 + GTP + L-Glutamate <=> Coenzyme F420-1 + GDP + Orthophosphate (R09399, EC 6.3.2.31). Catalysed by coenzyme F420-0:L-glutamate ligase / coenzyme F420-1:gamma-L-glutamate ligase: cofE (C7V51_06130).
6. Coenzyme F420-1 <=> Coenzyme F420. Coenzyme F420-1 + GTP + L-Glutamate <=> Coenzyme F420 + GDP + Orthophosphate (R09400, EC 6.3.2.34). Catalysed by coenzyme F420-0:L-glutamate ligase / coenzyme F420-1:gamma-L-glutamate ligase: cofE.

Reaction sequence 46 (genes listed for only part of it):
1. D-Glucose 1-phosphate <=> ADP-glucose. ATP + D-Glucose 1-phosphate <=> Diphosphate + ADP-glucose (R00948, EC 2.7.7.27). Catalysed by glucose-1-phosphate adenylyltransferase: C7V51_04235.
2. ADP-glucose <=> Amylose. Reaction R02421. No gene is listed for this step.
3. Amylose <=> Starch (R02110, EC 2.4.1.18). Catalysed by 1,4-alpha-glucan branching enzyme: C7V51_05105.
4. Starch <=> Maltodextrin. Starch + n H2O <=> (n+1) Maltodextrin (R11261, EC 3.2.1.68). Catalysed by isoamylase: glgX (C7V51_04310), glgX (C7V51_10710).
5. Maltodextrin <=> 1-alpha-D-[(1->4)-alpha-D-Glucosyl](n-1)-alpha-D-glucopyranoside (R01824, EC 5.4.99.15). Catalysed by (1->4)-alpha-D-glucan 1-alpha-D-glucosylmutase: treY (C7V51_04315).
6. 1-alpha-D-[(1->4)-alpha-D-Glucosyl](n-1)-alpha-D-glucopyranoside <=> alpha,alpha-Trehalose. 1-alpha-D-[(1->4)-alpha-D-Glucosyl](n-1)-alpha-D-glucopyranoside + H2O <=> alpha,alpha-Trehalose + Maltodextrin (R11256, EC 3.2.1.141). Catalysed by maltooligosyltrehalose trehalohydrolase: treZ (C7V51_04320).

Reaction sequence 47 (genes listed for only part of it):
1. Chorismate <=> Anthranilate. Reaction R00985 or R00986. No gene is listed for this step.
2. Anthranilate <=> N-(5-Phospho-D-ribosyl)anthranilate. N-(5-Phospho-D-ribosyl)anthranilate + Diphosphate <=> Anthranilate + 5-Phospho-alpha-D-ribose 1-diphosphate (R01073, EC 2.4.2.18). Catalysed by anthranilate phosphoribosyltransferase: trpD (C7V51_02520).
3. N-(5-Phospho-D-ribosyl)anthranilate <=> 1-(2-Carboxyphenylamino)-1-deoxy-D-ribulose 5-phosphate (R03509, EC 5.3.1.24). Catalysed by phosphoribosyl isomerase A: C7V51_01785.
4. 1-(2-Carboxyphenylamino)-1-deoxy-D-ribulose 5-phosphate <=> Indoleglycerol phosphate. 1-(2-Carboxyphenylamino)-1-deoxy-D-ribulose 5-phosphate <=> Indoleglycerol phosphate + CO2 + H2O (R03508, EC 4.1.1.48). Catalysed by indole-3-glycerol phosphate synthase: C7V51_03840.
5. Indoleglycerol phosphate <=> L-Tryptophan. L-Serine + Indoleglycerol phosphate <=> L-Tryptophan + D-Glyceraldehyde 3-phosphate + H2O (R02722, EC 4.2.1.20). Catalysed by tryptophan synthase alpha chain: C7V51_03850; tryptophan synthase beta chain: trpB (C7V51_03845).

Reaction sequence 48 (genes listed for only part of it):
1. Uracil <=> 5,6-Dihydrouracil. Reaction R00978 or R00977. No gene is listed for this step.
2. 5,6-Dihydrouracil <=> 3-Ureidopropionate. 5,6-Dihydrouracil + H2O <=> 3-Ureidopropionate (R02269, EC 3.5.2.2). Catalysed by dihydropyrimidinase: hydA (C7V51_05505).
3. 3-Ureidopropionate <=> beta-Alanine. 3-Ureidopropionate + H2O <=> beta-Alanine + CO2 + Ammonia (R00905, EC 3.5.1.6). Catalysed by beta-ureidopropionase: C7V51_05510.
4. New starting compound: Thymine <=> (R)-5,6-Dihydrothymine. Reaction R01415 or R11026. No gene is listed for this step.
5. (R)-5,6-Dihydrothymine <=> (R)-3-Ureidoisobutyrate. (R)-5,6-Dihydrothymine + H2O <=> (R)-3-Ureidoisobutyrate (R03055, EC 3.5.2.2). Catalysed by dihydropyrimidinase: hydA.
6. (R)-3-Ureidoisobutyrate <=> (R)-3-Amino-2-methylpropanoate. (R)-3-Ureidoisobutyrate + H2O <=> (R)-3-Amino-2-methylpropanoate + CO2 + Ammonia (R04666, EC 3.5.1.6). Catalysed by beta-ureidopropionase: C7V51_05510.

Reaction sequence 49 (genes listed for only part of it):
1. Sedoheptulose 7-phosphate <=> D-glycero-beta-D-manno-Heptose 7-phosphate (R05645, EC 5.3.1.28). Catalysed by D-sedoheptulose 7-phosphate isomerase: C7V51_01385.
2. D-glycero-beta-D-manno-Heptose 7-phosphate <=> D-glycero-beta-D-manno-Heptose 1,7-bisphosphate. ATP + D-glycero-beta-D-manno-Heptose 7-phosphate <=> ADP + D-glycero-beta-D-manno-Heptose 1,7-bisphosphate (R05646, EC 2.7.1.167). Catalysed by D-beta-D-heptose 7-phosphate kinase / D-beta-D-heptose 1-phosphate adenosyltransferase: rfaE2 (C7V51_01350), C7V51_01380.
3. D-glycero-beta-D-manno-Heptose 1,7-bisphosphate <=> D-glycero-beta-D-manno-Heptose 1-phosphate. D-glycero-beta-D-manno-Heptose 1,7-bisphosphate + H2O <=> D-glycero-beta-D-manno-Heptose 1-phosphate + Orthophosphate (R05647, EC 3.1.3.82). Catalysed by D-glycero-D-manno-heptose 1,7-bisphosphate phosphatase: C7V51_01405.
4. D-glycero-beta-D-manno-Heptose 1-phosphate <=> ADP-D-glycero-beta-D-manno-heptose. ATP + D-glycero-beta-D-manno-Heptose 1-phosphate <=> Diphosphate + ADP-D-glycero-beta-D-manno-heptose (R05644, EC 2.7.7.70). Catalysed by D-beta-D-heptose 7-phosphate kinase / D-beta-D-heptose 1-phosphate adenosyltransferase: rfaE2, C7V51_01380.
5. ADP-D-glycero-beta-D-manno-heptose <=> ADP-L-glycero-beta-D-manno-heptose. Reaction R05176. No gene is listed for this step.

Reaction sequence 50 (genes listed for only part of it):
1. L-Valine <=> 3-Methyl-2-oxobutanoic acid. Reaction R01214 (C7V51_01325), as in step 5 of reaction sequence 3.
2. 3-Methyl-2-oxobutanoic acid <=> 2-Dehydropantoate. 5,10-Methylenetetrahydrofolate + 3-Methyl-2-oxobutanoic acid + H2O <=> Tetrahydrofolate + 2-Dehydropantoate (R01226, EC 2.1.2.11). Catalysed by 3-methyl-2-oxobutanoate hydroxymethyltransferase: panB (C7V51_04675).
3. 2-Dehydropantoate <=> (R)-Pantoate. (R)-Pantoate + NADP+ <=> 2-Dehydropantoate + NADPH + H+ (R02472, EC 1.1.1.169). Catalysed by 2-dehydropantoate 2-reductase: C7V51_06575.
4. New starting compound: L-Aspartate <=> beta-Alanine. Reaction R00489. No gene is listed for this step.
5. (R)-Pantoate + beta-Alanine <=> Pantothenate. ATP + (R)-Pantoate + beta-Alanine <=> AMP + Diphosphate + Pantothenate (R02473, EC 6.3.2.1). Catalysed by pantoate--beta-alanine ligase: C7V51_14665.

Reaction sequence 51 (genes listed for only part of it):
1. Xanthine <=> Urate. Reaction R02103 or R02107. No gene is listed for this step.
2. Urate <=> 5-Hydroxyisourate. Urate + Oxygen + H2O <=> 5-Hydroxyisourate + Hydrogen peroxide (R02106, EC 1.7.3.3). Catalysed by urate oxidase: pucL (C7V51_05370).
3. 5-Hydroxyisourate <=> 5-Hydroxy-2-oxo-4-ureido-2,5-dihydro-1H-imidazole-5-carboxylate. 5-Hydroxyisourate + H2O <=> 5-Hydroxy-2-oxo-4-ureido-2,5-dihydro-1H-imidazole-5-carboxylate (R06601, EC 3.5.2.17). Catalysed by 5-hydroxyisourate hydrolase: uraH (C7V51_05380).
4. 5-Hydroxy-2-oxo-4-ureido-2,5-dihydro-1H-imidazole-5-carboxylate <=> (S)-Allantoin. 5-Hydroxy-2-oxo-4-ureido-2,5-dihydro-1H-imidazole-5-carboxylate <=> (S)-Allantoin + CO2 (R06604, EC 4.1.1.97). Catalysed by 2-oxo-4-hydroxy-4-carboxy-5-ureidoimidazoline decarboxylase: uraD (C7V51_05385).
5. (S)-Allantoin <=> Allantoate. (S)-Allantoin + H2O <=> Allantoate (R02425, EC 3.5.2.5). Catalysed by allantoinase: allB (C7V51_05365).
6. Allantoate <=> Urea. Reaction R02422. No gene is listed for this step.

Reaction sequence 52 (genes listed for only part of it):
1. Acetyl-CoA <=> Malonyl-CoA. ATP + Acetyl-CoA + HCO3- <=> ADP + Orthophosphate + Malonyl-CoA (R00742, EC 6.4.1.2). Catalysed by acetyl-CoA/propionyl-CoA/long-chain acyl-CoA carboxylase, biotin carboxylase, biotin carboxyl carrier protein: C7V51_07965.
2. Malonyl-CoA <=> Malonyl-[acyl-carrier protein]. Malonyl-CoA + Acyl-carrier protein <=> CoA + Malonyl-[acyl-carrier protein] (R01626, EC 2.3.1.39). Catalysed by [acyl-carrier-protein] S-malonyltransferase: C7V51_05570.
3. From the substrate of step 1: Acetyl-CoA <=> Acetyl-[acyl-carrier protein]. Reaction R01624. No gene is listed for this step.
4. Acetyl-[acyl-carrier protein] + Malonyl-[acyl-carrier protein] <=> Acetoacetyl-[acp]. Acetyl-[acyl-carrier protein] + Malonyl-[acyl-carrier protein] <=> Acetoacetyl-[acp] + CO2 + Acyl-carrier protein (R04355, EC 2.3.1.179). Catalysed by 3-oxoacyl-[acyl-carrier-protein] synthase II: C7V51_00475, C7V51_05585, C7V51_07090.
- Alternative to steps 3-4: Acetyl-CoA + Malonyl-[acyl-carrier protein] <=> Acetoacetyl-[acp]. Acetyl-CoA + Malonyl-[acyl-carrier protein] <=> Acetoacetyl-[acp] + CoA + CO2 (R10707, EC 2.3.1.180). Catalysed by 3-oxoacyl-[acyl-carrier-protein] synthase III: C7V51_05575, C7V51_14145.

Reaction sequence 53 (genes listed for only part of it):
1. GTP <=> (8S)-3',8-Cyclo-7,8-dihydroguanosine 5'-triphosphate. GTP + S-Adenosyl-L-methionine + Reduced acceptor <=> (8S)-3',8-Cyclo-7,8-dihydroguanosine 5'-triphosphate + 5'-Deoxyadenosine + L-Methionine + Acceptor (R09394, EC 4.1.99.22). Catalysed by GTP 3',8-cyclase: C7V51_05325.
2. (8S)-3',8-Cyclo-7,8-dihydroguanosine 5'-triphosphate <=> Precursor Z. (8S)-3',8-Cyclo-7,8-dihydroguanosine 5'-triphosphate + H2O <=> Precursor Z + Diphosphate (R11372, EC 4.6.1.17). Catalysed by cyclic pyranopterin monophosphate synthase: moaC (C7V51_05335).
3. Precursor Z <=> Molybdopterin. Precursor Z + 2 Thiocarboxy-[sulfur-carrier protein] <=> Molybdopterin + 2 Sulfur-carrier protein (R09395, EC 2.8.1.12). Catalysed by molybdopterin synthase catalytic subunit: C7V51_05345.
4. Molybdopterin <=> Adenylated molybdopterin. Reaction R09726. No gene is listed for this step.
5. Adenylated molybdopterin <=> Molybdoenzyme molybdenum cofactor. Adenylated molybdopterin + Molybdate <=> Molybdoenzyme molybdenum cofactor + AMP + H2O (R09735, EC 2.10.1.1). Catalysed by molybdopterin molybdotransferase: C7V51_05330.

Reaction sequence 54:
1. L-Ornithine <=> L-Glutamate 5-semialdehyde. L-Ornithine + 2-Oxoglutarate <=> L-Glutamate 5-semialdehyde + L-Glutamate (R00667, EC 2.6.1.13). Catalysed by ornithine--oxo-acid transaminase: rocD (C7V51_13835).
2. L-Glutamate 5-semialdehyde <=> (S)-1-Pyrroline-5-carboxylate. L-Glutamate 5-semialdehyde <=> (S)-1-Pyrroline-5-carboxylate + H2O (R03314). Non-enzymatic.
3. (S)-1-Pyrroline-5-carboxylate <=> L-Proline. L-Proline + NAD+ <=> (S)-1-Pyrroline-5-carboxylate + NADH + H+ (R01248, EC 1.5.1.2). Catalysed by pyrroline-5-carboxylate reductase: C7V51_15055. Alternatively: Reaction R01251 (C7V51_15055), as in step 4 of reaction sequence 31.
4. L-Proline <=> (S)-1-Pyrroline-5-carboxylate. Reaction R01253 (C7V51_10250, C7V51_10845), as in step 1 of reaction sequence 35.

Reaction sequence 55 (genes listed for only part of it):
1. AMP <=> IMP. Reaction R00181. No gene is listed for this step.
2. IMP <=> Inosine. IMP + H2O <=> Inosine + Orthophosphate (R01126, EC 3.1.3.5). Catalysed by 5'-nucleotidase: C7V51_13650; 5'-nucleotidase: C7V51_13120.
3. From the substrate of step 1: AMP <=> Adenosine. AMP + H2O <=> Adenosine + Orthophosphate (R00183, EC 3.1.3.5). Catalysed by 5'-nucleotidase: C7V51_13650; 5'-nucleotidase: C7V51_13120.
4. Adenosine <=> Inosine. Adenosine + H2O <=> Inosine + Ammonia (R01560, EC 3.5.4.4). Catalysed by adenosine deaminase: C7V51_07995.
5. Inosine <=> Hypoxanthine. Inosine + Orthophosphate <=> Hypoxanthine + alpha-D-Ribose 1-phosphate (R01863, EC 2.4.2.1). Catalysed by purine-nucleoside phosphorylase: C7V51_07975.
6. Hypoxanthine <=> Xanthine. Reaction R01768 or R01769. No gene is listed for this step.
7. Xanthine <=> Urate. Reaction R02103 or R02107. No gene is listed for this step.

Reaction sequence 56 (genes listed for only part of it):
1. Glycine + NAD+ <=> ADP-5-ethyl-4-methylthiazole-2-carboxylate. Reaction R12026. No gene is listed for this step.
2. ADP-5-ethyl-4-methylthiazole-2-carboxylate <=> 2-(2-Carboxy-4-methylthiazol-5-yl)ethyl phosphate. Reaction R10711. No gene is listed for this step.
3. New starting compound: Aminoimidazole ribotide <=> 4-Amino-2-methyl-5-(phosphooxymethyl)pyrimidine. Aminoimidazole ribotide + S-Adenosyl-L-methionine <=> 4-Amino-2-methyl-5-(phosphooxymethyl)pyrimidine + 5'-Deoxyadenosine + L-Methionine + Formate + CO (R03472, EC 4.1.99.17). Catalysed by phosphomethylpyrimidine synthase: C7V51_08415.
4. 4-Amino-2-methyl-5-(phosphooxymethyl)pyrimidine <=> 4-Amino-5-hydroxymethyl-2-methylpyrimidine diphosphate. Reaction R04509 (thiD), as in step 3 of reaction sequence 28.
5. 4-Amino-5-hydroxymethyl-2-methylpyrimidine diphosphate + 2-(2-Carboxy-4-methylthiazol-5-yl)ethyl phosphate <=> Thiamin monophosphate. 4-Amino-5-hydroxymethyl-2-methylpyrimidine diphosphate + 2-(2-Carboxy-4-methylthiazol-5-yl)ethyl phosphate <=> Thiamin monophosphate + Diphosphate + CO2 (R10712, EC 2.5.1.3). Catalysed by thiamine-phosphate pyrophosphorylase: thiE.
6. Thiamin monophosphate <=> Thiamin diphosphate. ATP + Thiamin monophosphate <=> ADP + Thiamin diphosphate (R00617, EC 2.7.4.16). Catalysed by thiamine-monophosphate kinase: thiL (C7V51_06200).

Reaction sequence 57:
1. Chorismate <=> Prephenate (R01715, EC 5.4.99.5). Catalysed by chorismate mutase: C7V51_13280; chorismate mutase: aroQ (C7V51_10140).
2. Prephenate <=> Phenylpyruvate. Prephenate <=> Phenylpyruvate + H2O + CO2 (R01373, EC 4.2.1.51). Catalysed by prephenate dehydratase: C7V51_09705.
3. Phenylpyruvate <=> L-Phenylalanine. L-Phenylalanine + 2-Oxoglutarate <=> Phenylpyruvate + L-Glutamate (R00694, EC 2.6.1.1, 2.6.1.9). Catalysed by aspartate aminotransferase: C7V51_15435; histidinol-phosphate aminotransferase: C7V51_01770, hisC.

Reaction sequence 58:
1. Chorismate <=> Prephenate. Reaction R01715 (C7V51_13280, aroQ), as in step 1 of reaction sequence 57.
2. Prephenate <=> 3-(4-Hydroxyphenyl)pyruvate. Prephenate + NAD+ <=> 3-(4-Hydroxyphenyl)pyruvate + CO2 + NADH + H+ (R01728, EC 1.3.1.12). Catalysed by prephenate dehydrogenase: C7V51_01970.
3. 3-(4-Hydroxyphenyl)pyruvate <=> L-Tyrosine. L-Tyrosine + 2-Oxoglutarate <=> 3-(4-Hydroxyphenyl)pyruvate + L-Glutamate (R00734, EC 2.6.1.1, 2.6.1.9). Catalysed by aspartate aminotransferase: C7V51_15435; histidinol-phosphate aminotransferase: C7V51_01770, hisC.

Reaction sequence 59 (genes listed for only part of it):
1. L-Glutamate <=> 4-Aminobutanoate. Reaction R00261. No gene is listed for this step.
2. 4-Aminobutanoate <=> Succinate semialdehyde. 4-Aminobutanoate + 2-Oxoglutarate <=> Succinate semialdehyde + L-Glutamate (R01648, EC 2.6.1.19). Catalysed by 4-aminobutyrate aminotransferase / (S)-3-amino-2-methylpropionate transaminase / 5-aminovalerate transaminase: gabT (C7V51_06640), gabT (C7V51_06655).
3. Succinate semialdehyde <=> Succinate. Succinate semialdehyde + NAD+ + H2O <=> Succinate + NADH + H+ (R00713, EC 1.2.1.16). Catalysed by succinate-semialdehyde dehydrogenase / glutarate-semialdehyde dehydrogenase: C7V51_00110, C7V51_10750. Alternatively: Succinate semialdehyde + NADP+ + H2O <=> Succinate + NADPH + H+ (R00714, EC 1.2.1.16, 1.2.1.79). Catalysed by succinate-semialdehyde dehydrogenase / glutarate-semialdehyde dehydrogenase: C7V51_00110, C7V51_10750.

Reaction sequence 60 (genes listed for only part of it):
1. L-Methionine <=> S-Adenosyl-L-methionine. Orthophosphate + Diphosphate + S-Adenosyl-L-methionine <=> ATP + L-Methionine + H2O (R00177, EC 2.5.1.6). Catalysed by S-adenosylmethionine synthetase: C7V51_03785.
2. S-Adenosyl-L-methionine <=> S-Adenosyl-L-homocysteine. S-Adenosyl-L-methionine + DNA cytosine <=> S-Adenosyl-L-homocysteine + 5-Methylcytosine in DNA (R04858, EC 2.1.1.37). Catalysed by DNA (cytosine-5)-methyltransferase 1: C7V51_11320, C7V51_16055.
3. S-Adenosyl-L-homocysteine <=> L-Homocysteine. Reaction R00192. No gene is listed for this step.
4. L-Serine + L-Homocysteine <=> L-Cystathionine. L-Serine + L-Homocysteine <=> L-Cystathionine + H2O (R01290, EC 4.2.1.22). Catalysed by cystathionine beta-synthase: C7V51_15715.

Reaction sequence 61 (genes listed for only part of it):
1. Tetrahydrofolate <=> 5,10-Methylenetetrahydrofolate. 5,10-Methylenetetrahydrofolate + Glycine + H2O <=> Tetrahydrofolate + L-Serine (R00945, EC 2.1.2.1). Catalysed by glycine hydroxymethyltransferase: C7V51_08800.
2. 5,10-Methylenetetrahydrofolate <=> 5,10-Methenyltetrahydrofolate. 5,10-Methylenetetrahydrofolate + NADP+ <=> 5,10-Methenyltetrahydrofolate + NADPH (R01220, EC 1.5.1.5). Catalysed by methylenetetrahydrofolate dehydrogenase (NADP+) / methenyltetrahydrofolate cyclohydrolase: C7V51_08795.
3. 5,10-Methenyltetrahydrofolate <=> 10-Formyltetrahydrofolate. 5,10-Methenyltetrahydrofolate + H2O <=> 10-Formyltetrahydrofolate + H+ (R01655, EC 3.5.4.9). Catalysed by methylenetetrahydrofolate dehydrogenase (NADP+) / methenyltetrahydrofolate cyclohydrolase: C7V51_08795.
4. 10-Formyltetrahydrofolate <=> Tetrahydrofolate. Reaction R00943. No gene is listed for this step.

Reaction sequence 62 (genes listed for only part of it):
1. Pyruvate <=> (R)-2-Methylmalate. Reaction R07399. No gene is listed for this step.
2. (R)-2-Methylmalate <=> 2-Methylmaleate. (R)-2-Methylmalate <=> 2-Methylmaleate + H2O (R03896, EC 4.2.1.35). Catalysed by 3-isopropylmalate/(R)-2-methylmalate dehydratase large subunit: leuC; 3-isopropylmalate/(R)-2-methylmalate dehydratase small subunit: leuD.
3. 2-Methylmaleate <=> D-erythro-3-Methylmalate. 2-Methylmaleate + H2O <=> D-erythro-3-Methylmalate (R03898, EC 4.2.1.35). Catalysed by 3-isopropylmalate/(R)-2-methylmalate dehydratase large subunit: leuC; 3-isopropylmalate/(R)-2-methylmalate dehydratase small subunit: leuD.
4. D-erythro-3-Methylmalate <=> 2-Oxobutanoate. 2-Oxobutanoate + CO2 + NADH + H+ <=> D-erythro-3-Methylmalate + NAD+ (R00994, EC 1.1.1.85). Catalysed by 3-isopropylmalate dehydrogenase: C7V51_01320.

Reaction sequence 63 (genes listed for only part of it):
1. L-Methionine <=> S-Adenosyl-L-methionine. Reaction R00177 (C7V51_03785), as in step 1 of reaction sequence 60.
2. S-Adenosyl-L-methionine <=> S-Adenosyl-L-homocysteine. Reaction R10404. No gene is listed for this step.
3. S-Adenosyl-L-homocysteine <=> S-Ribosyl-L-homocysteine. S-Adenosyl-L-homocysteine + H2O <=> S-Ribosyl-L-homocysteine + Adenine (R00194, EC 3.2.2.9). Catalysed by adenosylhomocysteine nucleosidase: mtnN (C7V51_12555).
4. S-Ribosyl-L-homocysteine <=> L-Homocysteine. S-Ribosyl-L-homocysteine <=> (S)-4,5-Dihydroxypentane-2,3-dione + L-Homocysteine (R01291, EC 4.4.1.21). Catalysed by S-ribosylhomocysteine lyase: C7V51_12550.
5. L-Homocysteine <=> L-Cystathionine. Reaction R10305. No gene is listed for this step.

This pathway is Metabolic pathways - Rathayibacter iranicus.
KEGG pathway ria01100
